A KEGG organism pathway
Organism: Geobacillus sp. WCH70 (Prokaryotes > Bacteria > Bacilli > Geobacillus)
The steps and any description are KEGG's general ones. This genome's genes are matched to them by orthology.

Reaction sequence 1:
(1) Propanoyl-CoA => (S)-Methylmalonyl-CoA. ATP + Propanoyl-CoA + HCO3- <=> ADP + Orthophosphate + (S)-Methylmalonyl-CoA (R01859, EC 6.4.1.3). Catalysed by propionyl-CoA carboxylase beta subunit: GWCH70_2284.
(2) (S)-Methylmalonyl-CoA <=> (R)-Methylmalonyl-CoA. (R)-Methylmalonyl-CoA <=> (S)-Methylmalonyl-CoA (R02765, EC 5.1.99.1). Catalysed by methylmalonyl-CoA/ethylmalonyl-CoA epimerase: GWCH70_2285.
(3) (R)-Methylmalonyl-CoA <=> Succinyl-CoA (R00833, EC 5.4.99.2). Catalysed by methylmalonyl-CoA mutase: GWCH70_2294, GWCH70_2295.

Further reactions:
Propanoyl-CoA <=> Propenoyl-CoA. Electron-transferring flavoprotein + Propanoyl-CoA <=> Reduced electron-transferring flavoprotein + Propenoyl-CoA (R04432, EC 1.3.8.1). Catalysed by butyryl-CoA dehydrogenase: GWCH70_3341.
3-Oxopropanoate => Acetyl-CoA. 3-Oxopropanoate + CoA + NAD+ <=> Acetyl-CoA + CO2 + NADH + H+ (R00705, EC 1.2.1.18, 1.2.1.27). Catalysed by malonate-semialdehyde dehydrogenase (acetylating) / methylmalonate-semialdehyde dehydrogenase: GWCH70_1319.
3-Oxopropanoate => Acetyl-CoA. 3-Oxopropanoate + CoA + NADP+ <=> Acetyl-CoA + CO2 + NADPH + H+ (R00706, EC 1.2.1.18). Catalysed by malonate-semialdehyde dehydrogenase (acetylating) / methylmalonate-semialdehyde dehydrogenase: GWCH70_1319.
Propanoyl-CoA <=> Propionyladenylate. Propionyladenylate + CoA <=> AMP + Propanoyl-CoA (R00926, EC 6.2.1.1). Catalysed by acetyl-CoA synthetase: GWCH70_2705, GWCH70_2716, GWCH70_2729.
Propionyladenylate <=> Propanoate. ATP + Propanoate <=> Diphosphate + Propionyladenylate (R01354, EC 6.2.1.1). Catalysed by acetyl-CoA synthetase: GWCH70_2705, GWCH70_2716, GWCH70_2729.
Propanoyl phosphate <=> Propanoyl-CoA. Propanoyl-CoA + Orthophosphate <=> Propanoyl phosphate + CoA (R00921, EC 2.3.1.8). Catalysed by phosphate acetyltransferase: GWCH70_3364; putative phosphotransacetylase: GWCH70_0856.
2-Oxobutanoate <=> Propanoyl-CoA. 2-Oxobutanoate + CoA <=> Propanoyl-CoA + Formate (R06987, EC 2.3.1.54). Catalysed by formate C-acetyltransferase: GWCH70_3390.
Thiamin diphosphate + 2-Oxobutanoate => 2-(alpha-Hydroxypropyl)thiamine diphosphate. 2-Oxobutanoate + Thiamin diphosphate <=> 2-(alpha-Hydroxypropyl)thiamine diphosphate + CO2 (R10996, EC 1.2.4.4). Catalysed by 2-oxoisovalerate dehydrogenase E1 component subunit alpha: GWCH70_2305; 2-oxoisovalerate dehydrogenase E1 component subunit beta: GWCH70_2304.
2-(alpha-Hydroxypropyl)thiamine diphosphate + Enzyme N6-(lipoyl)lysine <=> Enzyme N6-(S-propyldihydrolipoyl)lysine + Thiamin diphosphate (R10997, EC 1.2.4.4). Catalysed by 2-oxoisovalerate dehydrogenase E1 component subunit alpha: GWCH70_2305; 2-oxoisovalerate dehydrogenase E1 component subunit beta: GWCH70_2304.
Enzyme N6-(S-propyldihydrolipoyl)lysine => Enzyme N6-(dihydrolipoyl)lysine + Propanoyl-CoA. Propanoyl-CoA + Enzyme N6-(dihydrolipoyl)lysine <=> CoA + Enzyme N6-(S-propyldihydrolipoyl)lysine (R10998, EC 2.3.1.168). Catalysed by 2-oxoisovalerate dehydrogenase E2 component (dihydrolipoyl transacylase): GWCH70_2303.
Enzyme N6-(dihydrolipoyl)lysine => Enzyme N6-(lipoyl)lysine. Enzyme N6-(dihydrolipoyl)lysine + NAD+ <=> Enzyme N6-(lipoyl)lysine + NADH + H+ (R07618, EC 1.8.1.4). Catalysed by dihydrolipoyl dehydrogenase: GWCH70_2306, GWCH70_0955.
Propanoate <=> Propanoyl phosphate. ATP + Propanoate <=> ADP + Propanoyl phosphate (R01353, EC 2.7.2.1). Catalysed by acetate kinase: GWCH70_2708.
Propenoyl-CoA => Propanoyl-CoA. Propanoyl-CoA + NADP+ <=> Propenoyl-CoA + NADPH + H+ (R00919, EC 1.3.1.-). Catalysed by acrylyl-CoA reductase (NADPH): GWCH70_1341.
Acetyl-CoA => Malonyl-CoA. ATP + Acetyl-CoA + HCO3- <=> ADP + Orthophosphate + Malonyl-CoA (R00742, EC 6.4.1.2). Catalysed by acetyl-CoA carboxylase, biotin carboxylase subunit: GWCH70_2327, GWCH70_1840; acetyl-CoA carboxylase carboxyl transferase subunit alpha: GWCH70_2687; acetyl-CoA carboxylase carboxyl transferase subunit beta: GWCH70_2688; acetyl-CoA carboxylase biotin carboxyl carrier protein: GWCH70_2328, GWCH70_1839.
(S)-Methylmalonate semialdehyde => Propanoyl-CoA. (S)-Methylmalonate semialdehyde + CoA + NAD+ <=> Propanoyl-CoA + CO2 + NADH + H+ (R00935, EC 1.2.1.27). Catalysed by malonate-semialdehyde dehydrogenase (acetylating) / methylmalonate-semialdehyde dehydrogenase: GWCH70_1319.
Succinate <=> Succinyl-CoA. ATP + Succinate + CoA <=> ADP + Orthophosphate + Succinyl-CoA (R00405, EC 6.2.1.5). Catalysed by succinyl-CoA synthetase alpha subunit: GWCH70_1100; succinyl-CoA synthetase beta subunit: GWCH70_1099.
2-Hydroxybutanoic acid <=> 2-Oxobutanoate. 2-Hydroxybutanoic acid + NAD+ <=> 2-Oxobutanoate + NADH + H+ (R01000, EC 1.1.1.27). Catalysed by L-lactate dehydrogenase: GWCH70_0489.
Glycerone phosphate => Methylglyoxal. Glycerone phosphate <=> Methylglyoxal + Orthophosphate (R01016, EC 4.2.3.3). Catalysed by methylglyoxal synthase: GWCH70_2123.
(S)-Lactaldehyde <=> Methylglyoxal. (S)-Lactaldehyde + NADP+ <=> Methylglyoxal + NADPH + H+ (R02260, EC 1.1.1.283). Catalysed by methylglyoxal/glyoxal reductase: GWCH70_0519.

Compounds on the reference map, across all species:
Acetyl-CoA; Succinate; Thiamin diphosphate; Malonyl-CoA; Succinyl-CoA; beta-Alanine; Propanoyl-CoA; 2-Oxobutanoate; Glycerone phosphate; Propanoate; (S)-Lactate; 3-Oxopropanoate; (S)-Lactaldehyde; Propanal; Acrylic acid; Methylglyoxal; Propane-1,2-diol; (S)-Methylmalonyl-CoA; Propynoate; Lactoyl-CoA; Propenoyl-CoA; 3-Hydroxypropanoate; (R)-Methylmalonyl-CoA; Methylmalonate; 2-Methylcitrate; beta-Alanyl-CoA; Propanoyl phosphate; (Z)-But-2-ene-1,2,3-tricarboxylate; (2S,3R)-3-Hydroxybutane-1,2,3-tricarboxylate; Hydroxyacetone; 3-Hydroxypropionyl-CoA; Propane-1-ol; Propionyladenylate; 2-Hydroxybutanoic acid; 3-Oxopropionyl-CoA; (S)-Methylmalonate semialdehyde; Enzyme N6-(lipoyl)lysine; Enzyme N6-(dihydrolipoyl)lysine; 2-(alpha-Hydroxypropyl)thiamine diphosphate; Enzyme N6-(S-propyldihydrolipoyl)lysine; 2-Methyl-trans-aconitate

Name of this pathway: Propanoate metabolism - Geobacillus sp. WCH70
KEGG pathway gwc00640
Class: Metabolism > Carbohydrate metabolism

Related pathways:
Glycolysis / Gluconeogenesis; Citrate cycle (TCA cycle); Glycine, serine and threonine metabolism; Cysteine and methionine metabolism; Valine, leucine and isoleucine degradation; beta-Alanine metabolism; Pyruvate metabolism; C5-Branched dibasic acid metabolism; Pantothenate and CoA biosynthesis
